One subsystem of 230a_03182016 (cdanielmachado/kefir_paper), a genome-scale metabolic model of an organism or community that the file does not name: 30 reactions.
The model file names no subsystems; reactions are grouped by the subsystem or pathway that their identifiers have in BiGG, VMH, KEGG or MetaCyc, so a group may be only a fragment of its pathway.

1. CO2 transport via diffusion (extracellular to periplasm)
   CO2 [extracellular space] ⇌ CO2 [periplasm]
   Genes: none (spontaneous)

2. H2O transport via diffusion (extracellular to periplasm)
   H2O [extracellular space] ⇌ H2O [periplasm]
   Genes: none (spontaneous)

3. Methanol transport via diffusion (extracellular to periplasm)
   Methanol [extracellular space] ⇌ Methanol [periplasm]
   Genes: none (spontaneous)

4. Ammonia transport via diffusion (extracellular to periplasm)
   Ammonium [extracellular space] ⇌ Ammonium [periplasm]
   Genes: none (spontaneous)

5. Oxygen transport via diffusion (extracellular to periplasm)
   O2 [extracellular space] ⇌ O2 [periplasm]
   Genes: none (spontaneous)

Boundary reactions, extracellular space, both ways: 2-Oxoglutarate; L-Alanine; L-Arabinose; L-Arginine; Beta-Alanine; Calcium; L-Cysteine; D-Alanine; D-Serine; D-Fructose; Sn-Glycero-3-phosphoethanolamine; Glycerophosphoglycerol; Beta D-Galactose; Reduced glutathione; L-Isoleucine; Potassium; L-Leucine; L-Lysine; L-Methionine; Magnesium; Ornithine; Putrescine; D-Ribose; L-Threonine; L-Valine.

Subsystem: Transport, Outer Membrane Porin